One subsystem of AGORA2 Escherichia coli 2865200, a genome-scale metabolic model of Escherichia coli 2865200, version 2.01: 8 reactions and 15 genes.

reaction | equation | compartment | EC | gene rule | PMID
2-Dehydro-3-deoxy-L-arabinonate hydro-lyase | 2-Dehydro-3-deoxy-L-pentonate => 2,5-Dioxopentanoate + Water | cytosol | 4.2.1.43 | WP_000048190.1 or EC2865200_RS13965 | -
L-ascorbate 6-phosphate lactonase | L-ascorbate-6-phosphate + Water => 3-keto-L-gulonate-6-phosphate + proton | cytosol | 3.1.1.- | EC2865200_RS03535 | -
galactarate dehydratase | D-Galactarate => 5-Dehydro-4-deoxy-D-glucarate + Water | cytosol | 4.2.1.42 | EC2865200_RS08680 or (EC2865200_RS14135 or WP_001710460.1 or WP_001226604.1 or EC2865200_RS05515 or WP_001710472.1 or EC2865200_RS14175) | -
5-dehydro-4-deoxyglucarate aldolase | 5-Dehydro-4-deoxy-D-glucarate => 2-Hydroxy-3-oxopropanoate + Pyruvate | cytosol | 4.1.2.20 | EC2865200_RS08690 | -
2-dehydro-3-deoxyglucarate aldolase (EC 4.1.2.20) | 2-Hydroxy-3-oxopropanoate + Pyruvate <=> 2-Dehydro-3-deoxy-D-glucarate | cytosol | 4.1.2.20 | EC2865200_RS08690 | -
glucarate dehydratase | D-glucarate(2-) => 5-Dehydro-4-deoxy-D-glucarate + Water | cytosol | 4.2.1.40 | WP_000211813.1 or WP_000098271.1 or EC2865200_RS10570 | -
D-glucarate hydro-lyase | D-glucarate(2-) => 2-Dehydro-3-deoxy-D-glucarate + Water | cytosol | 4.2.1.40 | WP_000098271.1 or EC2865200_RS10570 or WP_000211813.1 | -
L-Gulono-1,4-lactone lactonohydrolase | L-gulono-1,4-lactone + Water <=> L-gulonate + proton | cytosol | - | WP_000635545.1 | -

Subsystem: Ascorbate and aldarate metabolism